One subsystem of Caccovivens_sp930979925_corn_gapFilled_adapted (ParkinsonLab/Chicken_microbiome), a genome-scale metabolic model of an organism or community that the file does not name: 4 reactions and 1 gene.
The model file names no subsystems; reactions are grouped by the subsystem or pathway that their identifiers have in BiGG, VMH, KEGG or MetaCyc, so a group may be only a fragment of its pathway.

reaction | equation | compartment | EC | gene rule | PMID
Anaerobic Adenosine desoxribonucleotide-triphosphate reductase | ATP + H+ + Formate => H2O + dATP + CO2 | cytosol | 1.1.98.6 | k141_411_4049_1902 | -
Anaerobic Cytosine desoxribonucleotide-triphosphate reductase | H+ + Formate + CTP => H2O + CO2 + dCTP | cytosol | 1.1.98.6 | k141_411_4049_1902 | -
Anaerobic Guanine desoxribonucleotide-triphosphate reductase | H+ + GTP + Formate => H2O + CO2 + dGTP | cytosol | 1.1.98.6 | k141_411_4049_1902 | -
Anaerobic Uridine desoxribonucleotide-triphosphate reductase | H+ + Formate + UTP => H2O + CO2 + dUTP | cytosol | 1.1.98.6 | k141_411_4049_1902 | -

Subsystem: pyrimidine deoxyribonucleotides de novo biosynthesis II